One subsystem of SRR9275410.asm1 (Gibbons-Lab/2021_microbiome_course_data), a genome-scale metabolic model of an organism or community that the file does not name: 3 reactions and 4 genes.
The model file names no subsystems; reactions are grouped by the subsystem or pathway that their identifiers have in BiGG, VMH, KEGG or MetaCyc, so a group may be only a fragment of its pathway.

1. Murein polymerizing transglycosylase
   2 Undecaprenyl-diphospho-N-acetylmuramoyl-(N-acetylglucosamine)-L-ala-D-glu-meso-2,6-diaminopimeloyl-D-ala-D-ala [cytosol] => 2 H+ [cytosol] + Two linked disacharide pentapeptide murein units (uncrosslinked, middle of chain) [periplasm] + 2 Undecaprenyl diphosphate [cytosol]
   Genes: k141_2_27 or k141_2_32 or k141_64_14 or (k141_2_32 and k141_64_14)

2. Murein crosslinking transpeptidase 1A:(A2pm->D-ala) (periplasm)
   Two linked disacharide pentapeptide murein units (uncrosslinked, middle of chain) => D-Alanine + Two disacharide linked murein units, pentapeptide crosslinked tetrapeptide (A2pm->D-ala) (middle of chain)  (periplasm)
   Genes: k141_2_27 or k141_46_71 or k141_64_14 or (k141_2_27 and k141_46_71) or (k141_2_27 and k141_46_71 and k141_64_14)

3. Murein L,D-carboxypeptidase (murein5px4p) (periplasm), EC 3.4.17.13
   H2O + Two disacharide linked murein units, pentapeptide crosslinked tetrapeptide (A2pm->D-ala) (middle of chain) => D-Alanyl-D-alanine + Two disacharide linked murein units, tripeptide crosslinked tetrapeptide (A2pm->D-ala) (middle of chain)  (periplasm)

Genes: k141_2_27, k141_46_71, k141_64_14, k141_2_32

Subsystem: Murein Biosynthesis